One subsystem of iECP_1309 (pascalaldo/bigg_models_data), a genome-scale metabolic model of an organism or community that the file does not name: 17 reactions and 17 genes.
The model file names no subsystems; reactions are grouped by the subsystem or pathway that their identifiers have in BiGG, VMH, KEGG or MetaCyc, so a group may be only a fragment of its pathway.

- L-Aspartate + ATP <=> 4-Phospho-L-aspartate + ADP in the cytosol. aspartate kinase (EC 2.7.2.4), encoded by ECP_0002 or ECP_4149 or ECP_4242.
- L-Aspartate 4-semialdehyde + NADP+ + Phosphate <=> 4-Phospho-L-aspartate + H+ + NADPH in the cytosol. aspartate-semialdehyde dehydrogenase (EC 1.2.1.11), encoded by ECP_3527.
- L-Allo-threonine + NADP+ <=> L-2-Amino-3-oxobutanoate + H+ + NADPH in the cytosol. L-allo-threonine dehydrogenase (EC 1.1.1.381), encoded by ECP_1523.
- L-2-Amino-3-oxobutanoate + H+ => Aminoacetone + CO2 in the cytosol. L-2-amino-3-oxobutanoate decarboxylation (spontaneous) (EC 1.1.1.381), spontaneous (no gene).
- Aminoacetone + H+ + NADH <=> 1-Aminopropan-2-ol + NAD+ in the cytosol. aminopropanol dehydrogenase reversible (EC 1.1.1.75, 2.3.1.37), encoded by ECP_4159.
- L-Homoserine + NADP+ <=> L-Aspartate 4-semialdehyde + H+ + NADPH in the cytosol. homoserine dehydrogenase (NADPH) (EC 1.1.1.3), encoded by ECP_4149 or ECP_0002.
- L-Aspartate 4-semialdehyde + Pyruvate => 2,3-Dihydrodipicolinate + 2 H2O + H+ in the cytosol. dihydrodipicolinate synthase, encoded by ECP_2492.
- 2,3-Dihydrodipicolinate + H+ + NADPH => NADP+ + 2,3,4,5-Tetrahydrodipicolinate in the cytosol. dihydrodipicolinate reductase (NADPH) (EC 1.3.1.26), encoded by ECP_0029.
- H2O + Succinyl-CoA + 2,3,4,5-Tetrahydrodipicolinate => CoA + N-Succinyl-2-L-amino-6-oxoheptanedioate in the cytosol. tetrahydrodipicolinate succinylase (EC 2.3.1.117), encoded by ECP_0174.
- 2-Oxoglutarate + N-Succinyl-LL-2,6-diaminoheptanedioate <=> L-Glutamate + N-Succinyl-2-L-amino-6-oxoheptanedioate in the cytosol. succinyldiaminopimelate transaminase (EC 2.6.1.17), encoded by ECP_3450.
- ATP + L-Homoserine => ADP + H+ + O-Phospho-L-homoserine in the cytosol. homoserine kinase (EC 2.7.1.39), encoded by ECP_0003.
- H2O + O-Phospho-L-homoserine => Phosphate + L-Threonine in the cytosol. threonine synthase (EC 4.2.3.1), encoded by ECP_0004.
- H2O + L-Threonine O-3-phosphate => Phosphate + L-Threonine in the periplasm. phospho-L-threonine phosphatase (periplasmic) (EC 3.1.3), encoded by ECP_4283.
- H2O + N-Succinyl-LL-2,6-diaminoheptanedioate => LL-2,6-Diaminoheptanedioate + Succinate in the cytosol. succinyl-diaminopimelate desuccinylase (EC 3.5.1.18), encoded by ECP_2485.
- LL-2,6-Diaminoheptanedioate <=> meso-2,6-Diaminoheptanedioate in the cytosol. diaminopimelate epimerase (EC 5.1.1.7), encoded by ECP_4003.
- meso-2,6-Diaminoheptanedioate + H+ => CO2 + L-Lysine in the cytosol. diaminopimelate decarboxylase (EC 4.1.1.20), encoded by ECP_2851.
- H+ + L-Lysine => 1,5-Diaminopentane + CO2 in the cytosol. lysine decarboxylase (EC 4.1.1.18), encoded by ECP_0194.

Genes: ECP_4159, ECP_3527, ECP_0002, ECP_4149, ECP_4242, ECP_1523, ECP_2851, ECP_4003, ECP_0029, ECP_2492, ECP_0003, ECP_0194, ECP_4283, ECP_2485, ECP_3450, ECP_0174, ECP_0004

Subsystem: Threonine and Lysine Metabolism